# De Novo Triacylglycerol Biosynthesis TG(10:0/8:0/i-17:0) (SMP0105058, PW106099)

Organism: Rattus norvegicus
Category: Metabolic

## Description
A triglyceride (TG, triacylglycerol, TAG, or triacylglyceride) is an ester derived from glycerol and three fatty acids. Triglycerides are the main constituents of body fat in humans and other animals, as well as vegetable fat. They are also present in the blood to enable the bidirectional transference of adipose fat and blood glucose from the liver, and are a major component of human skin oils (Wikipedia). De novo biosynthesis of triglycerides is also known as the phosphatidic acid pathway, and it is mainly associated with the liver and adipose tissue. All membrane-localized enzymes are coloured dark green in the image. First, dihydroxyacetone phosphate (or glycerone phosphate) from glycolysis is used by the cytosolic enzyme glycerol-3-phosphate dehydrogenase [NAD(+)] to synthesize sn-glycerol 3-phosphate. Second, the mitochondrial outer membrane enzyme glycerol-3-phosphate acyltransferase esterifies an acyl-group to the sn-1 position of sn-glycerol 3-phosphate to form 1-acyl-sn-glycerol 3-phosphate (lysophosphatidic acid or LPA). The next three steps are localized to the endoplasmic reticulum membrane. The enzyme 1-acyl-sn-glycerol-3-phosphate acyltransferase converts LPA into phosphatidic acid (1,2-diacyl-sn-glycerol 3-phosphate) by esterifying an acyl-group to the sn-2 position of the glycerol backbone. Next, magnesium-dependent phosphatidate phosphatase catalyzes the conversion of phosphatidic acid into diacylglycerol. Last, the enzyme diacylglycerol O-acyltransferase synthesizes triacylglycerol from diacylglycerol and a fatty acyl-CoA.

## Reactions and transport
1. NADH + Dihydroxyacetone phosphate + Hydrogen Ion => NAD + Glycerol 3-phosphate; catalyst: Glycerol-3-phosphate dehydrogenase [NAD(+)], cytoplasmic (Gpd1l)
2. Decanoyl-CoA + Glycerol 3-phosphate => Coenzyme A + LPA(10:0/0:0); catalyst: Glycerol-3-phosphate acyltransferase 2, mitochondrial (Gpat2)
3. Transport: LPA(10:0/0:0) [Mitochondrial Outer Membrane] => LPA(10:0/0:0) [Endoplasmic Reticulum Membrane]
4. LPA(10:0/0:0) + Octanoyl-CoA => Coenzyme A + PA(10:0/8:0); catalyst: 1-acylglycerol-3-phosphate O-acyltransferase 1
5. Water + PA(10:0/8:0) => DG(10:0/8:0/0:0) + Phosphate; catalyst: Lipin 2
6. Isoheptadecanoyl-CoA + DG(10:0/8:0/0:0) => Coenzyme A + TG(10:0/8:0/i-17:0); catalyst: Diacylglycerol O-acyltransferase (Dgat1)

## Linked pathways
Glycolysis via Dihydroxyacetone phosphate

## Proteins
Glycerol-3-phosphate dehydrogenase [NAD(+)] (Gpd1l, D3ZAP9); Glycerol-3-phosphate acyltransferase 2, mitochondrial (Gpat2, D3ZI76); 1-acylglycerol-3-phosphate O-acyltransferase 1; Lipin 2; Diacylglycerol O-acyltransferase 1 (Dgat1, Q9ERM3)

## Metabolites
Coenzyme A; DG(10:0/8:0/0:0); Decanoyl-CoA; Dihydroxyacetone phosphate; Glycerol 3-phosphate; Hydrogen Ion; Isoheptadecanoyl-CoA; LPA(10:0/0:0); NAD; NADH; Octanoyl-CoA; PA(10:0/8:0); Phosphate; TG(10:0/8:0/i-17:0); Water